One subsystem of Shewanella_baltica_S14_bc11_testmultiplegenomes (TheMEMOLab/SalmonMicrobialGenomeAtlas_SMGA), a genome-scale metabolic model of Shewanella baltica: 22 reactions and 10 genes.

1. 2-acyl-glycerophospho-ethanolamine acyltransferase (n-C18:1)
   2-Acyl-sn-glycero-3-phosphoethanolamine (n-C18:1) + ATP + octadecenoate (n-C18:1) -> AMP + phosphatidylethanolamine (dioctadec-11-enoyl, n-C18:1) + Diphosphate  (cytosol)
   Genes: Shewanella_baltica_S14_bc11__testmultiplegenomes.RAST.CDS.185

2. 2-acyl-glycerophospho-glycerol acyltransferase (n-C16:1)
   2-Acyl-sn-glycero-3-phosphoglycerol (n-C16:1) + ATP + Hexadecenoate (n-C16:1) -> AMP + Phosphatidylglycerol (dihexadec-9-enoyl, n-C16:1) + Diphosphate  (cytosol)
   Genes: Shewanella_baltica_S14_bc11__testmultiplegenomes.RAST.CDS.185

3. 2-acyl-glycerophospho-glycerol acyltransferase (n-C18:1)
   2-Acyl-sn-glycero-3-phosphoglycerol (n-C18:1) + ATP + octadecenoate (n-C18:1) -> AMP + Phosphatidylglycerol (dioctadec-11-enoyl, n-C18:1) + Diphosphate  (cytosol)
   Genes: Shewanella_baltica_S14_bc11__testmultiplegenomes.RAST.CDS.185

4. acetyl-CoA C-acyltransferase (butanoyl-CoA) (r), EC 2.3.1.16, 2.3.1.9
   Acetyl-CoA + Butanoyl-CoA <-> 3-Oxohexanoyl-CoA + CoA  (cytosol)
   Genes: (Shewanella_baltica_S14_bc11__testmultiplegenomes.RAST.CDS.1595 or Shewanella_baltica_S14_bc11__testmultiplegenomes.RAST.CDS.17) or Shewanella_baltica_S14_bc11__testmultiplegenomes.RAST.CDS.3021

5. acetyl-CoA C-acyltransferase (hexanoyl-CoA) (r), EC 2.3.1.9
   Acetyl-CoA + Hexanoyl-CoA (n-C6:0CoA) <-> 3-Oxooctanoyl-CoA + CoA  (cytosol)
   Genes: (Shewanella_baltica_S14_bc11__testmultiplegenomes.RAST.CDS.1595 or Shewanella_baltica_S14_bc11__testmultiplegenomes.RAST.CDS.17) or Shewanella_baltica_S14_bc11__testmultiplegenomes.RAST.CDS.3021

6. acetyl-CoA C-acyltransferase (octanoyl-CoA) (r), EC 2.3.1.16, 2.3.1.9
   Acetyl-CoA + Octanoyl-CoA (n-C8:0CoA) <-> 3-Oxodecanoyl-CoA + CoA  (cytosol)
   Genes: (Shewanella_baltica_S14_bc11__testmultiplegenomes.RAST.CDS.1595 or Shewanella_baltica_S14_bc11__testmultiplegenomes.RAST.CDS.17) or (Shewanella_baltica_S14_bc11__testmultiplegenomes.RAST.CDS.1595 or Shewanella_baltica_S14_bc11__testmultiplegenomes.RAST.CDS.17) or Shewanella_baltica_S14_bc11__testmultiplegenomes.RAST.CDS.3021

7. acetyl-CoA C-acyltransferase (decanoyl-CoA) (r), EC 2.3.1.9
   Acetyl-CoA + Decanoyl-CoA (n-C10:0CoA) <-> 3-Oxododecanoyl-CoA + CoA  (cytosol)
   Genes: (Shewanella_baltica_S14_bc11__testmultiplegenomes.RAST.CDS.1595 or Shewanella_baltica_S14_bc11__testmultiplegenomes.RAST.CDS.17) or (Shewanella_baltica_S14_bc11__testmultiplegenomes.RAST.CDS.17 or Shewanella_baltica_S14_bc11__testmultiplegenomes.RAST.CDS.1595) or Shewanella_baltica_S14_bc11__testmultiplegenomes.RAST.CDS.3021

8. acetyl-CoA C-acyltransferase (dodecanoyl-CoA) (r), EC 2.3.1.16, 2.3.1.9
   Acetyl-CoA + Dodecanoyl-CoA (n-C12:0CoA) <-> 3-Oxotetradecanoyl-CoA + CoA  (cytosol)
   Genes: (Shewanella_baltica_S14_bc11__testmultiplegenomes.RAST.CDS.17 or Shewanella_baltica_S14_bc11__testmultiplegenomes.RAST.CDS.1595) or (Shewanella_baltica_S14_bc11__testmultiplegenomes.RAST.CDS.1595 or Shewanella_baltica_S14_bc11__testmultiplegenomes.RAST.CDS.17) or Shewanella_baltica_S14_bc11__testmultiplegenomes.RAST.CDS.3021

9. acetyl-CoA C-acyltransferase (tetradecanoyl-CoA) (r), EC 2.3.1.155, 2.3.1.16, 2.3.1.9
   Acetyl-CoA + Tetradecanoyl-CoA (n-C14:0CoA) <-> 3-oxopalmitoyl-CoA(4-) + CoA  (cytosol)
   Genes: (Shewanella_baltica_S14_bc11__testmultiplegenomes.RAST.CDS.17 or Shewanella_baltica_S14_bc11__testmultiplegenomes.RAST.CDS.1595) or Shewanella_baltica_S14_bc11__testmultiplegenomes.RAST.CDS.3021

10. Acetyl Coenzyme A Carboxylase, EC 6.4.1.2
   Acetyl-CoA + ATP + Bicarbonate -> ADP + H+ + Malonyl-CoA + phosphate  (cytosol)
   Genes: Shewanella_baltica_S14_bc11__testmultiplegenomes.RAST.CDS.3770 or Shewanella_baltica_S14_bc11__testmultiplegenomes.RAST.CDS.3770

11. Malonyl Coenzyme A-Acp Transacylase, EC 2.3.1.-, 2.3.1.0, 2.3.1.39
   acyl carrier protein + Malonyl-CoA <-> CoA + Malonyl-[acyl-carrier protein]  (cytosol)
   Genes: (Shewanella_baltica_S14_bc11__testmultiplegenomes.RAST.CDS.4236 or Shewanella_baltica_S14_bc11__testmultiplegenomes.RAST.CDS.2780 or Shewanella_baltica_S14_bc11__testmultiplegenomes.RAST.CDS.4235) or Shewanella_baltica_S14_bc11__testmultiplegenomes.RAST.CDS.2782

12. Acetyl Coenzyme A Acp Transacylase, EC 2.3.1.-, 2.3.1.179, 2.3.1.180
   acyl carrier protein + Acetyl-CoA <-> Acetyl-ACP + CoA  (cytosol)
   Genes: Shewanella_baltica_S14_bc11__testmultiplegenomes.RAST.CDS.2780 or Shewanella_baltica_S14_bc11__testmultiplegenomes.RAST.CDS.4235 or Shewanella_baltica_S14_bc11__testmultiplegenomes.RAST.CDS.4236

13. fatty-acid-CoA thioesterase (dodecanoate), EC 3.1.2.2
   Dodecanoyl-CoA (n-C12:0CoA) + H2O -> CoA + laurate + H+  (cytosol)
   Genes: Shewanella_baltica_S14_bc11__testmultiplegenomes.RAST.CDS.1535

14. fatty-acid-CoA thioesterase (tetradecenoate)
   H2O + Tetradecenoyl-CoA (n-C14:1CoA) -> CoA + H+ + tetradecenoate (n-C14:1)  (cytosol)
   Genes: Shewanella_baltica_S14_bc11__testmultiplegenomes.RAST.CDS.1535

15. 2-acyl-glycerophospho-ethanolamine acyltransferase (n-C14:1)
   2-Acyl-sn-glycero-3-phosphoethanolamine (n-C14:1) + ATP + tetradecenoate (n-C14:1) -> AMP + phosphatidylethanolamine (ditetradec-7-enoyl, n-C14:1) + Diphosphate  (cytosol)
   Genes: Shewanella_baltica_S14_bc11__testmultiplegenomes.RAST.CDS.185

16. fatty-acid-CoA thioesterase (hexadecanoate), EC 3.1.2.2, 3.1.2.22
   H2O + Palmitoyl-CoA (n-C16:0CoA) -> CoA + H+ + Hexadecanoate (n-C16:0)  (cytosol)
   Genes: Shewanella_baltica_S14_bc11__testmultiplegenomes.RAST.CDS.1535

17. 2-acyl-glycerophospho-ethanolamine acyltransferase (n-C16:0), EC 2.3.1.40
   2-Acyl-sn-glycero-3-phosphoethanolamine (n-C16:0) + ATP + Hexadecanoate (n-C16:0) -> AMP + phosphatidylethanolamine (dihexadecanoyl, n-C16:0) + Diphosphate  (cytosol)
   Genes: Shewanella_baltica_S14_bc11__testmultiplegenomes.RAST.CDS.185

18. 2-acyl-glycerophospho-glycerol acyltransferase (n-C16:0)
   2-Acyl-sn-glycero-3-phosphoglycerol (n-C16:0) + ATP + Hexadecanoate (n-C16:0) -> AMP + Phosphatidylglycerol (dihexadecanoyl, n-C16:0) + Diphosphate  (cytosol)
   Genes: Shewanella_baltica_S14_bc11__testmultiplegenomes.RAST.CDS.185

19. fatty-acid-CoA thioesterase (octadecanoate), EC 3.1.2.2
   H2O + Stearoyl-CoA (n-C18:0CoA) -> CoA + H+ + octadecanoate (n-C18:0)  (cytosol)
   Genes: Shewanella_baltica_S14_bc11__testmultiplegenomes.RAST.CDS.1535

20. 2-acyl-glycerophospho-ethanolamine acyltransferase (n-C18:0), EC 2.3.1.40
   2-Acyl-sn-glycero-3-phosphoethanolamine (n-C18:0) + ATP + octadecanoate (n-C18:0) -> AMP + phosphatidylethanolamine (dioctadecanoyl, n-C18:0) + Diphosphate  (cytosol)
   Genes: Shewanella_baltica_S14_bc11__testmultiplegenomes.RAST.CDS.185

21. 2-acyl-glycerophospho-glycerol acyltransferase (n-C18:0)
   2-Acyl-sn-glycero-3-phosphoglycerol (n-C18:0) + ATP + octadecanoate (n-C18:0) -> AMP + Phosphatidylglycerol (dioctadecanoyl, n-C18:0) + Diphosphate  (cytosol)
   Genes: Shewanella_baltica_S14_bc11__testmultiplegenomes.RAST.CDS.185

22. fatty-acid-CoA thioesterase (tetradecanoate)
   H2O + Tetradecanoyl-CoA (n-C14:0CoA) -> CoA + H+ + tetradecanoate (n-C14:0)  (cytosol)
   Genes: Shewanella_baltica_S14_bc11__testmultiplegenomes.RAST.CDS.1535

Genes: Shewanella_baltica_S14_bc11__testmultiplegenomes.RAST.CDS.185, Shewanella_baltica_S14_bc11__testmultiplegenomes.RAST.CDS.1595, Shewanella_baltica_S14_bc11__testmultiplegenomes.RAST.CDS.17, Shewanella_baltica_S14_bc11__testmultiplegenomes.RAST.CDS.3021, Shewanella_baltica_S14_bc11__testmultiplegenomes.RAST.CDS.3770, Shewanella_baltica_S14_bc11__testmultiplegenomes.RAST.CDS.2780, Shewanella_baltica_S14_bc11__testmultiplegenomes.RAST.CDS.4235, Shewanella_baltica_S14_bc11__testmultiplegenomes.RAST.CDS.4236, Shewanella_baltica_S14_bc11__testmultiplegenomes.RAST.CDS.1535, Shewanella_baltica_S14_bc11__testmultiplegenomes.RAST.CDS.2782

Subsystem: Fatty acid oxidation